Putida (Unsaif/metabolic_modelling_advancements): Lipopolysaccharide Biosynthesis / Recycling
Organism: Pseudomonas putida KT2440
45 reactions and 26 genes.
The model file names no subsystems; reactions are grouped by the subsystem or pathway that their identifiers have in BiGG, VMH, KEGG or MetaCyc, so a group may be only a fragment of its pathway.

1. 3-deoxy -D-manno-octulosonic -acid 8-phosphate synthase, EC 2.5.1.55
   D-Arabinose 5-phosphate + H2O + Phosphoenolpyruvate => 3-Deoxy-D-manno-octulosonate 8-phosphate + Phosphate  (cytosol)
   Genes: NP_743962.1

2. 3-deoxy-manno-octulosonate-8-phosphatase, EC 3.1.3.45
   H2O + 3-Deoxy-D-manno-octulosonate 8-phosphate => 3-Deoxy-D-manno-2-octulosonate + Phosphate  (cytosol)
   Genes: NP_743117.1

3. 3-deoxy-manno-octulosonate cytidylyltransferase, EC 2.7.7.38
   CTP + 3-Deoxy-D-manno-2-octulosonate => CMP-3-deoxy-D-manno-octulosonate + Diphosphate  (cytosol)
   Genes: NP_744057.1

4. 3-deoxy-D-manno-octulosonic acid transferase, EC 2.4.99.12
   CMP-3-deoxy-D-manno-octulosonate + 2,3,2'3'-Tetrakis(beta-hydroxymyristoyl)-D-glucosaminyl-1,6-beta-D-glucosamine 1,4'-bisphosphate => CMP + H+ + KDO-lipid IV(A)  (cytosol)
   Genes: NP_747031.1

5. 3-deoxy-D-manno-octulosonic acid transferase, EC 2.4.99.13
   CMP-3-deoxy-D-manno-octulosonate + KDO-lipid IV(A) => CMP + H+ + KDO(2)-lipid IV(A)  (cytosol)
   Genes: NP_747031.1

6. Endotoxin Synthesis (lauroyl transferase), EC 2.3.1.241
   Dodecanoyl-ACP (n-C12:0ACP) + KDO(2)-lipid IV(A) => Acyl carrier protein + KDO(2)-lipid IV(A) with laurate  (cytosol)
   Genes: NP_743891.1

7. UDP-N-acetylglucosamine acyltransferase, EC 2.3.1.129
   (R)-3-Hydroxytetradecanoyl-[acyl-carrier protein] + UDP-N-acetyl-D-glucosamine <=> Acyl carrier protein + UDP-3-O-(3-hydroxytetradecanoyl)-N-acetylglucosamine  (cytosol)
   Genes: NP_743760.1 or (NP_743760.1 and NP_744069.1)

8. UDP-3-O-acetylglucosamine deacetylase, EC 3.5.1.108
   H2O + UDP-3-O-(3-hydroxytetradecanoyl)-N-acetylglucosamine => Acetate + UDP-3-O-(3-hydroxytetradecanoyl)-D-glucosamine  (cytosol)
   Genes: NP_743502.1

9. UDP-3-O-(3-hydroxymyristoyl)glucosamine acyltransferase, EC 2.3.1.191
   (R)-3-Hydroxytetradecanoyl-[acyl-carrier protein] + UDP-3-O-(3-hydroxytetradecanoyl)-D-glucosamine => Acyl carrier protein + H+ + UDP-2,3-bis(3-hydroxytetradecanoyl)glucosamine  (cytosol)
   Genes: NP_743758.1

10. Lipid A disaccaride synthase, EC 2.4.1.182
   2,3-Bis(3-hydroxytetradecanoyl)-beta-D-glucosaminyl 1-phosphate + UDP-2,3-bis(3-hydroxytetradecanoyl)glucosamine => H+ + Lipid A Disaccharide + UDP  (cytosol)
   Genes: NP_743761.1

11. Tetraacyldisaccharide 4'kinase, EC 2.7.1.130
   ATP + Lipid A Disaccharide => ADP + H+ + 2,3,2'3'-Tetrakis(beta-hydroxymyristoyl)-D-glucosaminyl-1,6-beta-D-glucosamine 1,4'-bisphosphate  (cytosol)
   Genes: NP_744055.1

12. UDP-sugar hydrolase, EC 3.6.1.54
   H2O + UDP-2,3-bis(3-hydroxytetradecanoyl)glucosamine => 2 H+ + 2,3-Bis(3-hydroxytetradecanoyl)-beta-D-glucosaminyl 1-phosphate + UMP  (cytosol)
   Genes: NP_745046.1 or NP_746620.1

13. Endotoxin Synthesis (myristoyl transferase), EC 2.3.1.243
   KDO(2)-lipid IV(A) with laurate + Myristoyl-ACP (n-C14:0ACP) => Acyl carrier protein + KDO(2)-lipid (A)  (cytosol)

14. Heptosyltransferase I (LPS core synthesis), EC 2.4
   ADP-L-glycero-D-manno-heptose + KDO(2)-lipid (A) => ADP + H+ + Heptosyl-kdo2-lipidA  (cytosol)
   Genes: NP_742509.1

15. Heptosyltransferase II (LPS core synthesis), EC 2
   ADP-L-glycero-D-manno-heptose + Heptosyl-kdo2-lipidA => ADP + H+ + Heptosyl-heptosyl-kdo2-lipidA  (cytosol)
   Genes: NP_742508.1

16. Glucosyltransferase (LPS core synthesis) (glucosyl-(1->4Hep1)-heptosyl-(1->3)-heptosyl-(1->5)-kdo2-lipidA)
   Heptosyl-heptosyl-kdo2-lipidA + UDPglucose => H+ + UDP + Glucosyl-heptosyl-heptosyl-kdo2-lipidA  (cytosol)

17. Heptosyltransferase (LPS core synthesis) (heptosyl-(1->3Hep2)-glucosyl-(1->4Hep1)-heptosyl-(1->3)-heptosyl-(1->5)-kdo2-lipidA)
   ADP-L-glycero-D-manno-heptose + Glucosyl-heptosyl-heptosyl-kdo2-lipidA => ADP + H+ + Heptosyl-glucosyl-heptosyl-heptosyl-kdo2-lipidA  (cytosol)

18. Geobacter metallireucens modelified lipid A transport via ABC system (periplasm)
   ATP [cytosol] + H2O [cytosol] + Heptosyl-glucosyl-heptosyl-heptosyl-kdo2-lipidA [cytosol] => ADP [cytosol] + H+ [cytosol] + Phosphate [cytosol] + Heptosyl-glucosyl-heptosyl-heptosyl-kdo2-lipidA [periplasm]
   Genes: NP_744268.1

19. 4-amino-4-deoxy-L-arabinotransferase (LPS lipid A modification, periplasmic face of membrane))
   Undecaprenyl phosphate-4-amino-4-deoxy-L-arabinose + Heptosyl-glucosyl-heptosyl-heptosyl-kdo2-lipidA => Undecaprenyl phosphate + 4-Amino-4-deoxy-L-arabinose modified core oligosaccharide lipid A (G. metallireducens, variant 1)  (periplasm)
   Genes: NP_742203.1

20. G. metallireducens core lipid A transport via ABC system (periplasm to extracellular)
   ATP [cytosol] + H2O [cytosol] + 4-Amino-4-deoxy-L-arabinose modified core oligosaccharide lipid A (G. metallireducens, variant 1) [periplasm] => ADP [cytosol] + H+ [cytosol] + Phosphate [cytosol] + 4-Amino-4-deoxy-L-arabinose modified core oligosaccharide lipid A (G. metallireducens, variant 1) [extracellular space]

21. Undecaprenyl phosphate transport (cytoplasm to periplasm)
   Undecaprenyl phosphate [periplasm] => Undecaprenyl phosphate [cytosol]

22. LPS heptose kinase I (LPS core synthesis)
   ATP + Heptosyl-heptosyl-kdo2-lipidA => ADP + H+ + Phospho-heptosyl-heptosyl-kdo2-lipidA  (cytosol)
   Genes: NP_742511.1

23. Heptosyltransferase III (LPS core synthesis)
   ADP-L-glycero-D-manno-heptose + Phospho-heptosyl-heptosyl-kdo2-lipidA => ADP + H+ + Heptosyl-phospho-heptosyl-heptosyl-kdo2-lipidA  (cytosol)

24. LPS heptose kinase II (LPS core synthesis)
   ATP + Heptosyl-phospho-heptosyl-heptosyl-kdo2-lipidA => ADP + H+ + Phospho-heptosyl-phospho-heptosyl-heptosyl-kdo2-lipidA  (cytosol)

25. 3-deoxy-D-manno-octulosonic acid transferase III (LPS core biosynthesis)
   CMP-3-deoxy-D-manno-octulosonate + Phospho-heptosyl-phospho-heptosyl-heptosyl-kdo2-lipidA => CMP + H+ + Kdo-phospho-heptosyl-phospho-heptosyl-heptosyl-kdo2-lipidA  (cytosol)

26. Rhamnosyltransferase I (LPS core biosynthesis)
   DTDP-L-rhamnose + Kdo-phospho-heptosyl-phospho-heptosyl-heptosyl-kdo2-lipidA => DTDP + H+ + Inner core oligosaccharide lipid A (E coli)  (cytosol)

27. Glucosyltransferase I (LPS core synthesis)
   Inner core oligosaccharide lipid A (E coli) + UDPglucose => Glucosyl-inner core oligosaccharide lipid A + H+ + UDP  (cytosol)
   Genes: NP_742510.1

28. Galactosyltransferase I (LPS core synthesis)
   Glucosyl-inner core oligosaccharide lipid A + UDPglucose => Galactosyl-glucosyl-inner core oligosaccharide lipid A + H+ + UDP  (cytosol)

29. Glucosyltransferase II (LPS core synthesis)
   Galactosyl-glucosyl-inner core oligosaccharide lipid A + UDPglucose => Glucosyl-galactosyl-glucosyl-inner core oligosaccharide lipid A + H+ + UDP  (cytosol)

30. Glucosyltransferase III (LPS core synthesis)
   Glucosyl-galactosyl-glucosyl-inner core oligosaccharide lipid A + UDPglucose => Glucosyl-glucosyl-galactosyl-glucosyl-inner core oligosaccharide lipid A + H+ + UDP  (cytosol)

31. Heptosyltransferase IV (LPS core synthesis), EC 2.4.1.56
   ADP-L-glycero-D-manno-heptose + Glucosyl-glucosyl-galactosyl-glucosyl-inner core oligosaccharide lipid A => ADP + Core oligosaccharide lipid A + H+  (cytosol)

32. Core oligosaccharide lipid A transport via ABC system (periplasm)
   ATP [cytosol] + Core oligosaccharide lipid A [cytosol] + H2O [cytosol] => ADP [cytosol] + H+ [cytosol] + Phosphate [cytosol] + Core oligosaccharide lipid A [periplasm]
   Genes: NP_744268.1 or NP_745604.1

33. Core oligosaccharide lipid A transport via vector (periplasm to extracellular)
   Core oligosaccharide lipid A [periplasm] => Core oligosaccharide lipid A [extracellular space]

34. Lipid A transport via ABC system (periplasm)
   ATP [cytosol] + H2O [cytosol] + KDO(2)-lipid (A) [cytosol] => ADP [cytosol] + H+ [cytosol] + Phosphate [cytosol] + KDO(2)-lipid (A) [periplasm]
   Genes: NP_744268.1 or NP_745604.1

35. Phosphoethanolamine transferase (c-C16:1)
   KDO(2)-lipid (A) + Phosphatidylethanolamine (dihexadec-9enoyl, n-C16:1) => 1,2-Diacyl-sn-glycerol (dihexadec-9-enoyl, n-C16:1) + Phosphoethanolamine KDO(2)-lipid (A)  (periplasm)
   Genes: NP_746701.1

36. Phosphoethanolamine lipid A transport via vector (periplasm to extracellular)
   Phosphoethanolamine KDO(2)-lipid (A) [periplasm] => Phosphoethanolamine KDO(2)-lipid (A) [extracellular space]

37. Phosphoethanolamine transferase (c-C16:1)
   KDO(2)-lipid (A) + Phosphatidylethanolamine (dioctadec-11-enoyl, n-C18:1) => 1,2-Diacyl-sn-glycerol (dioctadec-11-enoyl, n-C18:1) + Phosphoethanolamine KDO(2)-lipid (A)  (periplasm)
   Genes: NP_746701.1

38. Sedoheptulose 7-phosphate isomerase, EC 5.3.1.28
   Sedoheptulose 7-phosphate => D-Glycero-D-manno-heptose 7-phosphate  (cytosol)
   Genes: NP_743483.1 or NP_747451.1

39. D-glycero-D-manno-heptose 7-phosphate kinase
   ATP + D-Glycero-D-manno-heptose 7-phosphate => ADP + D-Glycero-D-manno-heptose 1,7-bisphosphate + H+  (cytosol)
   Genes: NP_743991.2 or NP_747037.1

40. D-glycero-D-manno-heptose 1,7-bisphosphate phosphatase
   D-Glycero-D-manno-heptose 1,7-bisphosphate + H2O => D-Glycero-D-manno-heptose 1-phosphate + Phosphate  (cytosol)
   Genes: NP_744061.1

41. D-glycero-D-manno-hepose 1-phosphate adenyltransferase, EC 2.7.7.70
   ATP + D-Glycero-D-manno-heptose 1-phosphate + H+ => ADP-D-glycero-D-manno-heptose + Diphosphate  (cytosol)
   Genes: NP_743991.2 or NP_747037.1

42. ADP-D-glycero-D-manno-heptose epimerase, EC 5.1.3.20
   ADP-D-glycero-D-manno-heptose => ADP-L-glycero-D-manno-heptose  (cytosol)

43. UDP-glucuronate C-4'' decarboxylase, EC 1.1.1.305
   NAD+ + UDP-D-glucuronate => CO2 + NADH + UDP-4-keto-pyranose  (cytosol)

44. UDP-4''-ketopentose:UDP-4-amino-4-deoxy-L-arabinose aminotransferase, EC 2.6.1.87
   L-Glutamate + UDP-4-keto-pyranose <=> 2-Oxoglutarate + Uridine 5''-diphospho-{beta}-4-deoxy-4-amino-L-arabinose  (cytosol)

45. Transport (cytoplasm to periplasm)
   Undecaprenyl phosphate-4-amino-4-deoxy-L-arabinose [cytosol] => Undecaprenyl phosphate-4-amino-4-deoxy-L-arabinose [periplasm]